Lactobacillus casei str. Zhang (Tjmoutinho/Lactobacillus): Nicotinate and nicotinamide metabolism
Organism: Lacticaseibacillus casei str. Zhang
10 reactions and 9 genes.
The model file names no subsystems; reactions are grouped by the subsystem or pathway that their identifiers have in BiGG, VMH, KEGG or MetaCyc, so a group may be only a fragment of its pathway.

reaction | equation | compartment | EC | gene rule | PMID
N-Ribosylnicotinamide:orthophosphate ribosyltransferase | Phosphate + N-Ribosylnicotinamide ⇌ H+ + Nicotinamide + Ribose 1-phosphate | cytosol | 2.4.2.1 | 498216_._13_._peg_._292 | -
Nicotinamide amidohydrolase | H2O + Nicotinamide → NH3 + Niacin | cytosol | 3.5.1.19, 3.5.1.4 | 498216_._13_._peg_._2692 | -
Nicotinate D-ribonucleoside:orthophosphate ribosyltransferase | Phosphate + Nicotinate D-ribonucleoside ⇌ H+ + Niacin + Ribose 1-phosphate | cytosol | 2.4.2.1 | 498216_._13_._peg_._292 | -
Nicotinate D-ribonucleotide:diphosphate phosphoribosyltransferase | PPi + Nicotinate ribonucleotide ⇌ PRPP + Niacin | cytosol | 2.4.2.11 | 498216_._13_._peg_._1743 or 498216_._13_._peg_._2691 | -
Nicotinate-nucleotide:pyrophosphate phosphoribosyltransferase (carboxylating) | H+ + PRPP + Quinolinate → CO2 + PPi + Nicotinate ribonucleotide | cytosol | 2.4.2.19 | 498216_._13_._peg_._1046 | -
ATP:nicotinamide-nucleotide adenylyltransferase | ATP + Nicotinate ribonucleotide ⇌ PPi + Deamido-NAD | cytosol | 2.7.7.1, 2.7.7.18 | 498216_._13_._peg_._1626 or 498216_._13_._peg_._1626 | -
deamido-NAD+:ammonia ligase (AMP-forming) | ATP + NH3 + Deamido-NAD → NAD + PPi + AMP + 2 H+ | cytosol | 6.3.1.5, 6.3.5.1 | 498216_._13_._peg_._1741 | -
ATP:N-ribosylnicotinamide 5'-phosphotransferase | ATP + N-Ribosylnicotinamide ⇌ ADP + H+ + Nicotinamide ribonucleotide | cytosol | 2.7.1.22 | 498216_._13_._peg_._1505 | -
ATP:nicotinamide-nucleotide adenylyltransferase | ATP + Nicotinamide ribonucleotide ⇌ NAD + PPi | cytosol | 2.7.7.1, 2.7.7.18 | 498216_._13_._peg_._1626 | -
ATP:NAD+ 2'-phosphotransferase | ATP + NAD ⇌ NADP + ADP + H+ | cytosol | 2.7.1.23 | 498216_._13_._peg_._798 | -